AGORA2 Bacillus atrophaeus BACI051 N: Methionine and cysteine metabolism
Organism: Bacillus atrophaeus BACI051 N
34 reactions and 54 genes.

1. D-cysteine desulfhydrase (CYSDDS), EC 4.4.1.15
   D-Cysteine + H2O => Hydrogen sulfide + Ammonium + Pyruvate  (cytosol)
   Genes: WP_003327639.1 or BAC51N_RS02800

2. cysteine synthase (CYSS), EC 2.5.1.47
   O-Acetyl-L-serine + Hydrogen sulfide => Acetate + L-cysteine + H+  (cytosol)
   Genes: 876283.3.2798_5.peg or 876283.3.3260_8.peg or 876283.3.4270_5.peg
   MetaNetX MNXR30965

3. O-Acetyl-L-homoserine acetate-lyase (AHSERL3), EC 2.5.1.49
   O-Acetyl-L-homoserine + Reduced thioredoxin + thiosulfate(2-) <=> Acetate + H+ + L-homocysteine + Sulfite + Oxidized thioredoxin  (cytosol)
   Genes: BAC51N_RS03295
   MetaNetX MNXR93985

4. cysteine synthase (Thiosulfate) (CYSS3r), EC 2.5.1.47
   O-Acetyl-L-serine + Reduced thioredoxin + thiosulfate(2-) <=> Acetate + L-cysteine + H+ + Sulfite + Oxidized thioredoxin  (cytosol)
   Genes: WP_003325337.1 or BAC51N_RS13245 or BAC51N_RS20405
   MetaNetX MNXR82091

5. Cysteine Desulfhydrase (CYSDS), EC 4.4.1.1
   L-cysteine + H2O => Hydrogen sulfide + Ammonium + Pyruvate  (cytosol)
   Genes: BAC51N_RS15565 or (BAC51N_RS03290 or WP_003327181.1 or BAC51N_RS11395)
   MetaNetX MNXR82085

6. O-Acetyl-L-homoserine succinate-lyase (adding cysteine) (METB1), EC 2.5.1.48
   O-Acetyl-L-homoserine + L-cysteine => Acetate + L-cystathionine + H+  (cytosol)
   Genes: 876283.3.689.peg
   MetaNetX MNXR79604

7. Cystathionine G-Lyase (CYSTGL), EC 4.4.1.1
   L-cystathionine + H2O => 2-Oxobutanoate + L-cysteine + Ammonium  (cytosol)
   Genes: BAC51N_RS15565
   Rhea 14008; KEGG R01001; MetaNetX MNXR97012

8. O-succinylhomoserine lyase (elimination), reversible (SHSL4r), EC 4.2.99.9
   H2O + O-Succinyl-L-homoserine <=> 2-Oxobutanoate + H+ + Ammonium + Succinate  (cytosol)
   Genes: BAC51N_RS03295 or WP_003327529.1 or AAHT65_RS20570 or WP_003327530.1
   MetaNetX MNXR84197

9. O-succinylhomoserine lyase reversible (SHSL1r), EC 4.2.99.9
   L-cysteine + O-Succinyl-L-homoserine <=> L-cystathionine + H+ + Succinate  (cytosol)
   Genes: BAC51N_RS03295 or WP_003327530.1 or AAHT65_RS20570 or WP_003327529.1
   MetaNetX MNXR15065

10. cystathionine b-lyase (CYSTL), EC 4.4.1.8
   L-cystathionine + H2O => L-homocysteine + Ammonium + Pyruvate  (cytosol)
   Genes: 876283.3.688_18.peg
   MetaNetX MNXR93712

11. Adenosylhomocysteinase (AHC), EC 3.3.1.1
   S-Adenosyl-L-homocysteine + H2O <=> Adenosine + L-homocysteine  (cytosol)
   Genes: WP_003327145.1 or WP_003327129.1 or WP_003326602.1 or AAHT65_RS06580 or WP_003325058.1
   MetaNetX MNXR578

12. Cystathionine Beta-Synthase (CYSTS), EC 4.2.1.22
   L-homocysteine + L-serine => L-cystathionine + H2O  (cytosol)
   Genes: 876283.3.2798_5.peg or 876283.3.3260_8.peg or 876283.3.4270_5.peg
   Rhea 10115; KEGG R01290; MetaNetX MNXR97019

13. homocysteine S-methyltransferase (HCYSMT), EC 2.1.1.10
   S-Adenosyl-L-methionine + L-homocysteine => S-Adenosyl-L-homocysteine + H+ + L-methionine  (cytosol)
   Genes: 876283.3.953.peg
   MetaNetX MNXR2929

14. Methyltransferase (5MTHCYST), EC 2.1.1.-
   5 Methyltetrahydropteroyltri L glutamate + S-Adenosyl-L-homocysteine + H+ <=> S-Adenosyl-L-methionine + Tetrahydropteroyltri L glutamate  (cytosol)
   Genes: BAC51N_RS18630 or WP_003326294.1
   MetaNetX MNXR29256

15. S-Adenosyl-L-methionine DNA cytosine-5--methyltransferase (AMETDNAMT)
   S-Adenosyl-L-methionine + DNA cytosine => S-Adenosyl-L-homocysteine + DNA 5-methylcytosine + H+  (cytosol)
   Genes: BAC51N_RS15550
   MetaNetX MNXR59724

16. S-adenosylhomocysteine nucleosidase reversible (AHCYSNS_r), EC 3.2.2.9
   S-Adenosyl-L-homocysteine + H2O <=> Adenine + S-Ribosyl-L-homocysteine  (cytosol)
   Genes: BAC51N_RS15555 and BAC51N_RS15555
   MetaNetX MNXR579

17. S-ribosylhomocysteine cleavage enzyme (RHCCE), EC 4.4.1.21
   S-Ribosyl-L-homocysteine => 4,5-dihydroxy-2,3-pentanedione + L-homocysteine  (cytosol)
   Genes: BAC51N_RS14080 or AAHT65_RS00955
   MetaNetX MNXR4623

18. Homocysteine Methyltransferase (HCYSMT2), EC 2.1.1.10
   L-homocysteine + S-Methyl-L-methionine => H+ + 2 L-methionine  (cytosol)
   Genes: WP_003327952.1 or BAC51N_RS04520
   MetaNetX MNXR2930

19. Methionine Adenosyltransferase (METAT), EC 2.5.1.6
   ATP + H2O + L-methionine => S-Adenosyl-L-methionine + phosphate + Diphosphate  (cytosol)
   Genes: BAC51N_RS14015
   Rhea 21083; KEGG R00177; MetaNetX MNXR101407

20. S-adenosyl-L-methionine:S-adenosyl-L-methionine 3-amino-3-carboxypropyltransferase (AMTH3A3CPT)
   3 S-Adenosyl-L-methionine <=> 3 5-Methylthioadenosine + 4 H+ + Nicotianamine  (cytosol)
   Genes: BAC51N_RS20405 or BAC51N_RS13245 or WP_003325337.1

21. L-methionine-S-oxide reductase, reversible (METSOXR1r), EC 1.8.4.13, 1.8.4.14
   L-Methionine Sulfoxide + Reduced thioredoxin <=> H2O + L-methionine + Oxidized thioredoxin  (cytosol)
   Genes: BAC51N_RS12215
   MetaNetX MNXR83306

22. 5 methyltetrahydropteroyltriglutamate homocysteine S methyltransferase (MTHPTGHM), EC 2.1.1.14
   5 Methyltetrahydropteroyltri L glutamate + L-homocysteine => L-methionine + Tetrahydropteroyltri L glutamate  (cytosol)
   Genes: 876283.3.2450_20.peg or 876283.3.2451_20.peg or 876283.3.3898_18.peg
   MetaNetX MNXR7613

23. 3-Mercaptopyruvate:Cyanide Sulfurtransferase (HMR_6515), EC 2.8.1.2
   3-mercaptopyruvate + Sulfite => Pyruvate + thiosulfate(2-)  (cytosol)
   Genes: BAC51N_RS20500
   Rhea 21743; KEGG R03105

24. 2-Hydroxy-3-keto-5-methylthiopentenyl-1-phosphate isomerase (HKMPPI), EC 5.3.2.5
   2-Hydroxy-3-keto-5-methylthiopentenyl-1-phosphate => 2,3-diketo-5-methylthio-1-phosphopentane  (cytosol)
   Genes: BAC51N_RS18270 or WP_003327322.1
   MetaNetX MNXR20759

25. Acireductone Synthase (Homo Sapiens) (DKMPPD3)
   2,3-diketo-5-methylthio-1-phosphopentane + H2O => 1,2-Dihydroxy-5-(Methylthio)Pent-1-En-3-One + H+ + phosphate  (cytosol)
   Genes: WP_003327321.1 or BAC51N_RS18275
   MetaNetX MNXR71471

26. Acireductone Dixoygenase 1 (Homo Sapiens) (DKMPPD2)
   1,2-Dihydroxy-5-(Methylthio)Pent-1-En-3-One + O2 => 2-keto-4-methylthiobutyrate + Formate + H+  (cytosol)
   Genes: BAC51N_RS18285
   MetaNetX MNXR81721

27. 2-keto-4-methylthiobutyrate transamination (UNK3), EC 2.6.1.5, 2.6.1.57
   2-keto-4-methylthiobutyrate + L-glutamate => 2-Oxoglutarate + L-methionine  (cytosol)
   Genes: BAC51N_RS18265
   KEGG R07396; MetaNetX MNXR95923

28. homoserine O-trans-acetylase (HSERTA), EC 2.3.1.31
   Acetyl-CoA + L-homoserine <=> O-Acetyl-L-homoserine + CoA  (cytosol)
   Genes: 876283.3.2018.peg
   MetaNetX MNXR3046

29. homoserine O-succinyltransferase (HSST), EC 2.3.1.46
   L-homoserine + Succinyl-CoA => CoA + O-Succinyl-L-homoserine  (cytosol)
   Genes: 876283.3.2561.peg
   MetaNetX MNXR3051

30. 3-Mercaptolactate:NAD+ Oxidoreductase (MCLOR), EC 1.1.1.27
   3-Mercaptolactate + NAD+ <=> H+ + 3-mercaptopyruvate + NADH  (cytosol)
   Genes: BAC51N_RS04825 or WP_003328025.1
   MetaNetX MNXR69411

31. 3-Mercaptopyruvate Sulfurtransferase (MCPST), EC 2.8.1.2
   hydrogen cyanide + 3-mercaptopyruvate => H+ + Pyruvate + thiocyanate  (cytosol)
   Genes: BAC51N_RS20500
   KEGG R03106; MetaNetX MNXR101422

32. RE3009C
   Phosphoadenosine phosphosulfate + Reduced thioredoxin => 2 H+ + adenosine 3,5-bismonophosphate(4-) + Sulfite + Oxidized thioredoxin  (cytosol)
   Genes: (BAC51N_RS01290 or BAC51N_RS02810) and (BAC51N_RS01290 or BAC51N_RS02810)
   MetaNetX MNXR83571

33. Serine acetyltransferase (EC 2.3.1.30) (SERATi)
   Acetyl-CoA + L-serine => O-Acetyl-L-serine + CoA  (cytosol)
   Genes: 876283.3.3468_3.peg or 876283.3.4174_1.peg
   MetaNetX MNXR4808

34. L-Serine Ammonia-Lyase Ec:4.3.1.17 (r0060)
   L-serine => Ammonium + Pyruvate  (cytosol)
   Genes: BAC51N_RS01435 and BAC51N_RS01430
   MetaNetX MNXR84190